TCA cycle IV (2-oxoglutarate decarboxylase) in Streptococcus anginosus C238
Subsystem of Generated by homology with MetaCyc database (JunGeng/Microbiota-D3), a genome-scale metabolic model of Streptococcus anginosus C238. It holds 3 reactions and 2 genes.

reaction | equation | compartment | EC | gene rule | PMID
citrate synthase | acetyl-CoA + oxaloacetate + H2O => citrate + CoA + H+ | system | 2.3.3.16, 2.3.3.1 | WP_003034276.1 | -
citrate hydro-lyase;citrate dehydratase;citrate hydro-lyase (cis-aconitate-forming);aconitase;aconitate hydratase;Cytoplasmic aconitate hydratase | citrate <=> cis-aconitate + H2O | system | - | WP_020999511.1 | -
D-threo-isocitrate hydro-lyase (cis-aconitate-forming);aconitate hydratase;aconitase | cis-aconitate + H2O <=> D-threo-isocitrate | system | - | WP_020999511.1 | -